Organism: Bos taurus
Category: Metabolic

Summary
A triglyceride (TG, triacylglycerol, TAG, or triacylglyceride) is an ester derived from glycerol and three fatty acids. Triglycerides are the main constituents of body fat in humans and other animals, as well as vegetable fat. They are also present in the blood to enable the bidirectional transference of adipose fat and blood glucose from the liver, and are a major component of human skin oils (Wikipedia). De novo biosynthesis of triglycerides is also known as the phosphatidic acid pathway, and it is mainly associated with the liver and adipose tissue. All membrane-localized enzymes are coloured dark green in the image. First, dihydroxyacetone phosphate (or glycerone phosphate) from glycolysis is used by the cytosolic enzyme glycerol-3-phosphate dehydrogenase [NAD(+)] to synthesize sn-glycerol 3-phosphate. Second, the mitochondrial outer membrane enzyme glycerol-3-phosphate acyltransferase esterifies an acyl-group to the sn-1 position of sn-glycerol 3-phosphate to form 1-acyl-sn-glycerol 3-phosphate (lysophosphatidic acid or LPA). The next three steps are localized to the endoplasmic reticulum membrane. The enzyme 1-acyl-sn-glycerol-3-phosphate acyltransferase converts LPA into phosphatidic acid (1,2-diacyl-sn-glycerol 3-phosphate) by esterifying an acyl-group to the sn-2 position of the glycerol backbone. Next, magnesium-dependent phosphatidate phosphatase catalyzes the conversion of phosphatidic acid into diacylglycerol. Last, the enzyme diacylglycerol O-acyltransferase synthesizes triacylglycerol from diacylglycerol and a fatty acyl-CoA.

Proteins
Glycerol-3-phosphate dehydrogenase [NAD(+)], cytoplasmic (GPD1, Q5EA88); Dihydroxyacetone phosphate acyltransferase (GNPAT, A4IF87); Lipin 1 (LPIN1, E1BPE8); Diacylglycerol O-acyltransferase 1 (DGAT1, Q8MK44); 1-acyl-sn-glycerol-3-phosphate acyltransferase alpha (AGPAT1, Q95JH2)

Metabolites
Anteisoheneicosanoyl-CoA; Coenzyme A; DG(19:0/a-21:0/0:0); Dihydroxyacetone phosphate; Glycerol 3-phosphate; Hydrogen Ion; LPA(19:0/0:0); NAD; NADH; Nonadecanoyl-CoA; PA(19:0/a-21:0); Phosphate; TG(19:0/a-21:0/13:0); Tridecanoyl-CoA; Water

Reactions and transport
1. NADH + Dihydroxyacetone phosphate + Hydrogen Ion => NAD + Glycerol 3-phosphate; catalysed by Glycerol-3-phosphate dehydrogenase [NAD(+)], cytoplasmic (GPD1)
2. Nonadecanoyl-CoA + Glycerol 3-phosphate => Coenzyme A + LPA(19:0/0:0); catalysed by Dihydroxyacetone phosphate acyltransferase (GNPAT)
3. Transport: LPA(19:0/0:0) [Mitochondrial Outer Membrane] => LPA(19:0/0:0) [Endoplasmic Reticulum Membrane]
4. Anteisoheneicosanoyl-CoA + LPA(19:0/0:0) => Coenzyme A + PA(19:0/a-21:0); catalysed by 1-acyl-sn-glycerol-3-phosphate acyltransferase alpha (AGPAT1)
5. Water + PA(19:0/a-21:0) => DG(19:0/a-21:0/0:0) + Phosphate; catalysed by Lipin 1 (LPIN1)
6. DG(19:0/a-21:0/0:0) + Tridecanoyl-CoA => Coenzyme A + TG(19:0/a-21:0/13:0); catalysed by Diacylglycerol O-acyltransferase 1 (DGAT1)

Linked pathways
Glycolysis via Dihydroxyacetone phosphate

Pathway: De Novo Triacylglycerol Biosynthesis TG(19:0/a-21:0/13:0) (SMP0108969, PW110012)